Path2Models BMID000000141574: Glycine, serine and threonine metabolism
Organism: Bacillus megaterium (strain DSM 319)
38 reactions and 81 genes.
The model assigns no subsystems; reactions are grouped by the KEGG pathway of their KEGG reaction, so a group may be only a fragment of its pathway. Arrows are two-way because the pipeline did not curate directions.

1. L-2,4-diaminobutyrate:2-oxoglutarate 4-aminotransferase (MNXR30981_i), EC 2.6.1.-, 2.6.1.76
   2-oxoglutarate + L-2,4-diazaniumylbutyrate ⇌ L-aspartate 4-semialdehyde + L-glutamate  (intracellular)
   Genes: BMD_4054 or MetaCyc_GIVX_4054_MONOMER

2. L-Aspartate-4-semialdehyde:NADP+ oxidoreductase (phosphorylating) (MNXR832_i), EC 1.2.1.11
   H(+) + 4-phosphonato-L-aspartic acid(2-) + NADPH ⇌ L-aspartate 4-semialdehyde + NADP(+) + phosphate  (intracellular)
   Genes: BMD_4126 or MetaCyc_GIVX_4126_MONOMER

3. L-Homoserine:NAD+ oxidoreductase (MNXR3044_i), EC 1.1.1.3
   H(+) + NADH(2-) + L-aspartate 4-semialdehyde ⇌ L-homoserine zwitterion + NAD(+)  (intracellular)
   Genes: BMD_4962

4. ATP:L-homoserine O-phosphotransferase (MNXR3047_i), EC 2.7.1.39
   H(+) + O-phosphonato-L-homoserine(2-) + ADP ⇌ ATP + L-homoserine zwitterion  (intracellular)
   Genes: BMD_4960 or MetaCyc_GIVX_4960_MONOMER

5. L-homoserine:NADP+ oxidoreductase (MNXR3045_i), EC 1.1.1.3
   H(+) + L-aspartate 4-semialdehyde + NADPH ⇌ L-homoserine zwitterion + NADP(+)  (intracellular)
   Genes: BMD_4962 or MetaCyc_GIVX_4962_MONOMER

6. p-Cumic alcohol:NADP+ oxidoreductase (MNXR947_i), EC 1.2.1.8
   H2O + betaine aldehyde + NADP(+) ⇌ 2 H(+) + betaine + NADPH  (intracellular)
   Genes: BMD_0863 or BMD_2215 or BMD_5093

7. p-cumic alcohol:NAD+ oxidoreductase (MNXR946_i), EC 1.2.1.3, 1.2.1.8
   H2O + betaine aldehyde + NAD(+) ⇌ 2 H(+) + NADH(2-) + betaine  (intracellular)
   Genes: BMD_0863 or BMD_2215 or BMD_5093 or MetaCyc_GIVX_863_MONOMER or MetaCyc_GIVX_2215_MONOMER or MetaCyc_GIVX_5093_MONOMER

8. Trimethylaminoacetate:L-homosysteine S-methyltransferase (MNXR949_i), EC 2.1.1.5
   homocysteine zwitterion + betaine ⇌ N,N-dimethylglycine zwitterion + L-methionine zwitterion  (intracellular)
   Genes: BMD_0849 or BMD_1273 or BMD_1274 or BMD_3527

9. 3-Phospho-D-glycerate:NAD+ 2-oxidoreductase (MNXR4184_i), EC 1.1.1.95
   H(+) + NADH(2-) + 3-phospho-hydroxypyruvate ⇌ 3-phospho-D-glycerate + NAD(+)  (intracellular)
   Genes: BMD_2386 or BMD_4351 or MetaCyc_GIVX_2386_MONOMER or MetaCyc_GIVX_4351_MONOMER

10. 2-Phospho-D-glycerate 2,3-phosphomutase (MNXR4195_i), EC 5.4.2.1, 5.4.2.4
   3-phospho-D-glycerate ⇌ 2-phospho-D-glycerate  (intracellular)
   Genes: BMD_0557 or BMD_5035 or MetaCyc_GIVX_944_MONOMER or MetaCyc_GIVX_2857_MONOMER or MetaCyc_GIVX_557_MONOMER or MetaCyc_GIVX_5035_MONOMER

11. ATP:(R)-glycerate 3-phosphotransferase (MNXR2756_i), EC 2.7.1.31
   H(+) + 3-phospho-D-glycerate + ADP ⇌ D-glycerate + ATP  (intracellular)
   Genes: BMD_2747 or MetaCyc_GIVX_2747_MONOMER

12. D-Glycerate:NAD+ 2-oxidoreductase (MNXR2769_i), EC 1.1.1.26, 1.1.1.29, 1.1.1.79, 1.1.1.81
   H(+) + NADH(2-) + 3-hydroxypyruvate ⇌ D-glycerate + NAD(+)  (intracellular)
   Genes: BMD_3518 or BMD_4963

13. D-Glycerate:NADP+ 2-oxidoreductase (MNXR3016_i), EC 1.1.1.79, 1.1.1.81, 1.1.1.92
   H(+) + 3-hydroxypyruvate + NADPH ⇌ D-glycerate + NADP(+)  (intracellular)
   Genes: BMD_3518 or BMD_4963

14. R08558 (MNXR18214_i), EC 1.1.1.-, 1.1.1.1
   H(+) + betaine aldehyde + NADPH ⇌ NADP(+) + choline  (intracellular)
   Genes: BMD_5094

15. R08557 (MNXR1151_i), EC 1.1.1.-, 1.1.1.1, 1.1.99.1
   H(+) + NADH(2-) + betaine aldehyde ⇌ NAD(+) + choline  (intracellular)
   Genes: BMD_5094 or MetaCyc_GIVX_5094_MONOMER

16. dihydrolipoylprotein:NAD+ oxidoreductase (MNXR2572_i), EC 1.8.1.4
   H(+) + NADH(2-) + lipoylprotein ⇌ dihydrolipoylprotein + NAD(+)  (intracellular)
   Genes: BMD_1329 or BMD_1875 or BMD_4426

17. S-aminomethyldihydrolipoylprotein:(6S)-tetrahydrofolate aminomethyltransferase (ammonia-forming) (MNXR55550_i), EC 2.1.2.10
   NH4(+) + dihydrolipoylprotein + (6R)-5,10-methylenetetrahydrofolate ⇌ (6S)-5,6,7,8-tetrahydrofolate + S(8)-aminomethyldihydrolipoylprotein  (intracellular)
   Genes: BMD_4471 or BMD_5146

18. glycine:lipoylprotein oxidoreductase (decarboxylating and acceptor-aminomethylating) (MNXR55549_i), EC 1.4.4.2
   CO(2) + S(8)-aminomethyldihydrolipoylprotein ⇌ glycine + lipoylprotein  (intracellular)
   Genes: BMD_4469 or BMD_4470

19. sarcosine:oxygen oxidoreductase (demethylating) (MNXR4772_i), EC 1.5.3.1
   H2O + sarcosine + dioxygen ⇌ hydrogen peroxide + glycine + formaldehyde  (intracellular)
   Genes: BMD_1521 or MetaCyc_GIVX_1521_MONOMER

20. sarcosine:electron-transfer flavoprotein oxidoreductase (demethylating) (MNXR59169_i), EC 1.5.8.3
   H2O + Electron-transferring flavoprotein + sarcosine ⇌ a reduced electron-transfer flavoprotein + glycine + formaldehyde  (intracellular)
   Genes: BMD_1521

21. 5,10-Methylenetetrahydrofolate:glycine hydroxymethyltransferase (MNXR2619_i), EC 2.1.2.1
   (6R)-5,10-methylenetetrahydrofolate + H2O + glycine ⇌ L-serine + (6S)-5,6,7,8-tetrahydrofolate  (intracellular)
   Genes: BMD_5146 or BMD_4471 or MetaCyc_GIVX_5146_MONOMER

22. L-serine ammonia-lyase (MNXR4812_i), EC 4.2.1.13, 4.3.1.15, 4.3.1.17, 4.3.1.19
   NH4(+) + pyruvate ⇌ L-serine  (intracellular)
   Genes: BMD_4213 or BMD_4214 or BMD_4043 or MetaCyc_GIVX_4213_MONOMER or MetaCyc_GIVX_4214_MONOMER

23. CDP-diacylglycerol:L-serine 3-phosphatidyltransferase (MNXR58187_i), EC 2.7.8.8
   H(+) + CMP + 3-sn-phosphatidyl-L-serine ⇌ a CDP-diacylglycerol + L-serine  (intracellular)
   Genes: BMD_2572 or BMD_4575 or MetaCyc_GIVX_2572_MONOMER or MetaCyc_GIVX_4575_MONOMER

24. L-serine hydro-lyase [adding 1-C-(indol-3-yl)glycerol 3-phosphate; L-tryptophan and glyceraldehyde-3-phosphate-forming] (MNXR5139_i), EC 4.2.1.20
   H2O + D-glyceraldehyde 3-phosphate + L-tryptophan zwitterion ⇌ L-serine + (1S,2R)-1-C-(indol-3-yl)glycerol 3-phosphate(2-)  (intracellular)
   Genes: BMD_4305 or BMD_4306 or MetaCyc_GIVX_4305_MONOMER or MetaCyc_GIVX_4306_MONOMER

25. L-Serine:glyoxylate aminotransferase (MNXR5465_i), EC 2.6.1.45
   L-serine + glyoxylate ⇌ glycine + 3-hydroxypyruvate  (intracellular)
   Genes: BMD_5146

26. Acetyl-CoA:glycine C-acetyltransferase (MNXR2743_i), EC 2.3.1.29, 2.3.1.37
   H(+) + CoA + L-2-amino-3-oxobutanoate ⇌ acetyl-CoA(4-) + glycine  (intracellular)
   Genes: BMD_1540

27. glycine:oxygen oxidoreductase (deaminating) (MNXR2774_i), EC 1.4.3.19, 1.4.3.3
   H2O + glycine + dioxygen ⇌ NH4(+) + hydrogen peroxide + glyoxylate  (intracellular)
   Genes: MetaCyc_GIVX_552_MONOMER

28. L-threonine ammonia-lyase (2-oxobutanoate-forming) (MNXR5058_i), EC 4.3.1.19
   NH4(+) + 2-oxobutanoate ⇌ L-threonine zwitterion  (intracellular)
   Genes: BMD_4043 or MetaCyc_GIVX_4043_MONOMER

29. O-phospho-L-homoserine phosphate-lyase (adding water;L-threonine-forming) (MNXR5064_i), EC 4.2.3.1, 4.2.99.2
   O-phosphonato-L-homoserine(2-) + H2O ⇌ L-threonine zwitterion + phosphate  (intracellular)
   Genes: BMD_3406 or BMD_4961 or MetaCyc_GIVX_3406_MONOMER or MetaCyc_GIVX_4961_MONOMER

30. L-threonine:NAD+ oxidoreductase (MNXR5057_i), EC 1.1.1.103
   2 H(+) + NADH(2-) + L-2-amino-3-oxobutanoate ⇌ L-threonine zwitterion + NAD(+)  (intracellular)
   Genes: MetaCyc_GIVX_1541_MONOMER

31. D-serine ammonia-lyase (MNXR4811_i), EC 4.3.1.18
   NH4(+) + pyruvate ⇌ D-serine zwitterion  (intracellular)
   Genes: BMD_2040 or MetaCyc_GIVX_2040_MONOMER

32. aminoacetone:oxygen oxidoreductase(deaminating) (MNXR314_i), EC 1.4.3.21, 1.4.3.4
   NH4(+) + hydrogen peroxide + methylglyoxal ⇌ ammonioacetone + H2O + dioxygen  (intracellular)

33. L-cystathionine cysteine-lyase (deaminating; 2-oxobutanoate-forming) (MNXR1358_i), EC 4.4.1.1
   H2O + L-cystathionine dizwitterion ⇌ NH4(+) + 2-oxobutanoate + L-cysteine zwitterion  (intracellular)
   Genes: MetaCyc_GIVX_4580_MONOMER

34. L-serine hydro-lyase (adding homocysteine; L-cystathionine-forming) (MNXR1363_i), EC 4.2.1.22
   H2O + L-cystathionine dizwitterion ⇌ homocysteine zwitterion + L-serine  (intracellular)
   Genes: MetaCyc_GIVX_4581_MONOMER

35. O-phospho-L-serine phosphohydrolase (MNXR4486_i), EC 3.1.3.2, 3.1.3.26, 3.1.3.3, 3.1.3.8
   H2O + O-phospho-L-serine ⇌ L-serine + phosphate  (intracellular)
   Genes: MetaCyc_GIVX_226_MONOMER or MetaCyc_GIVX_230_MONOMER

36. 3-Phosphoserine:2-oxoglutarate aminotransferase (MNXR32268_i), EC 2.6.1.52
   2-oxoglutarate + O-phospho-L-serine ⇌ 3-phospho-hydroxypyruvate + L-glutamate  (intracellular)
   Genes: BMD_0588 or MetaCyc_GIVX_588_MONOMER

37. ATP:L-aspartate 4-phosphotransferase (MNXR861_i), EC 2.7.2.4
   ATP + L-aspartate(1-) ⇌ 4-phosphonato-L-aspartic acid(2-) + ADP  (intracellular)
   Genes: BMD_2089 or BMD_4125 or BMD_4713 or MetaCyc_GIVX_2089_MONOMER or MetaCyc_GIVX_4125_MONOMER or MetaCyc_GIVX_4713_MONOMER

38. L-2,4-diaminobutanoate carboxy-lyase (MNXR8729_i), EC 4.1.1.86
   H(+) + L-2,4-diazaniumylbutyrate ⇌ CO(2) + propane-1,3-diamine  (intracellular)
   Genes: BMD_4053 or MetaCyc_GIVX_4053_MONOMER